One subsystem of Gut microbiome atlas model msp_0399, a genome-scale metabolic model of Faecalibacterium prausnitzii 5 (metagenomic species pangenome msp_0399): 4 reactions.
The model file names no subsystems; reactions are grouped by the subsystem or pathway that their identifiers have in BiGG, VMH, KEGG or MetaCyc, so a group may be only a fragment of its pathway.

reaction | equation | compartment | EC | gene rule | PMID
Selenomethionine methanethiol-lyase (deaminating) | H2O + Selenomethionine ⇌ NH3 + 2-Oxobutyrate + Methaneselenol | cytosol | 4.4.1.11 | - | -
Selenocystathionine L-homocysteine-lyase (deaminating) | H2O + Selenocystathionine → NH3 + Pyruvate + Selenohomocysteine | cytosol | 4.4.1.8 | - | -
Hydrogen selenide:NADP+ oxidoreductase | 3 NADPH + 3 H+ + Selenite → 3 H2O + 3 NADP + Selenide | cytosol | 1.8.1.- | - | -
ATP:selenide, water phosphotransferase | H2O + ATP + Selenide ⇌ Phosphate + AMP + 2 H+ + Selenophosphate | cytosol | 2.7.9.3 | - | -

Subsystem: Selenocompound metabolism